Pathway: Sulfur cycle - Oceanobacillus zhaokaii
KEGG pathway ocn01320
Organism: Oceanobacillus zhaokaii (Prokaryotes > Bacteria > Bacilli > Oceanobacillus)
Genes are placed on KEGG's reference pathway by orthology. The organism may not use every step.
Class: Pathway map

Sulfur is one of the six most common chemical elements CHNOPS that constitute living organisms. This map shows a biogeochemical cycle of sulfur compounds and how different microorganisms are responsible for chemical transformations under different environments including atmospheric, hydrospheric and lithospheric environments. Details of chemical reactions and responsible enzymes are shown in map00920 for Sulfur metabolism. Here chemical transformations are represented by KEGG modules, including sulfur reduction from elemental sulfur to hydrogen sulfide by sulfur-reducing bacteria and archaea, sulfide oxidation from hydrogen sulfide to elemental sulfur by sulfur-oxidizing phototrophs, sulfur oxidataion from thiosulfate to sulfate by sulfur-oxidizing chemotrophs, dissimilatory sulfate reduction by sulfate-reducing bacteria and archaea, and assimilatory sulfate reduction by both prokaryotes and eukaryotes excluding animals.

## Reactions
  Sulfate => Adenylyl sulfate. ATP + Sulfate <=> Diphosphate + Adenylyl sulfate (R00529, EC 2.7.7.4). Catalysed by sulfate adenylyltransferase: sat (CUC15_14710).
  Adenylyl sulfate => 3'-Phosphoadenylyl sulfate. ATP + Adenylyl sulfate <=> ADP + 3'-Phosphoadenylyl sulfate (R00509, EC 2.7.1.25). Catalysed by adenylylsulfate kinase: cysC (CUC15_14705).
  Hydrogen sulfide => L-Cysteine. O-Acetyl-L-serine + Hydrogen sulfide <=> L-Cysteine + Acetate (R00897, EC 2.5.1.47). Catalysed by cysteine synthase: cysK (CUC15_00410), cysK (CUC15_09865).

## Modules complete in this genome
  Cysteine biosynthesis, serine => cysteine (M00021)
